# Microbial metabolism in diverse environments - Sphingobacterium sp. ML3W (part 2 of 2)
KEGG pathway sht01120
Organism: Sphingobacterium sp. ML3W (Prokaryotes > Bacteria > Bacteroidota > Sphingobacterium)
Derived from the reference map by orthology, which does not show that the pathway is active here.

Further reactions
  Succinate semialdehyde <=> Succinate. Succinate semialdehyde + NADP+ + H2O <=> Succinate + NADPH + H+ (R00714, EC 1.2.1.16, 1.2.1.79). Catalysed by succinate-semialdehyde dehydrogenase / glutarate-semialdehyde dehydrogenase: KO02_10340, gabD.
  4-Methylcatechol <=> 3-Methyl-cis,cis-hexadienedioate. 4-Methylcatechol + Oxygen <=> 3-Methyl-cis,cis-hexadienedioate (R05299, EC 1.13.11.1). Catalysed by catechol 1,2-dioxygenase: KO02_15955.
  3-Methyl-cis,cis-hexadienedioate <=> 3-Methylmuconolactone (R09229, EC 5.5.1.1). Catalysed by muconate cycloisomerase: KO02_15945.
  L-Glutamate <=> L-Glutamine. 2 L-Glutamate + NADP+ <=> L-Glutamine + 2-Oxoglutarate + NADPH + H+ (R00114, EC 1.4.1.13). Catalysed by glutamate synthase (NADPH) large chain: KO02_03565; glutamate synthase (NADPH) small chain: gltD.
  2-Oxoglutarate <=> Succinyl-CoA. 2-Oxoglutarate + CoA + NAD+ <=> Succinyl-CoA + CO2 + NADH + H+ (R08549, EC 1.2.1.105). Catalysed by 2-oxoglutarate dehydrogenase E1 component: KO02_05935; dihydrolipoyl dehydrogenase: KO02_03670, KO02_03685; 2-oxoglutarate dehydrogenase E2 component (dihydrolipoamide succinyltransferase): KO02_04410, KO02_05930.
  L-Glutamate <=> L-Glutamyl-tRNA(Glu). tRNA(Glu) + L-Glutamate + ATP <=> L-Glutamyl-tRNA(Glu) + Diphosphate + AMP (R05578, EC 6.1.1.17). Catalysed by glutamyl-tRNA synthetase: KO02_20845.
  L-Glutamyl-tRNA(Glu) <=> (S)-4-Amino-5-oxopentanoate. L-Glutamyl-tRNA(Glu) + NADPH + H+ <=> (S)-4-Amino-5-oxopentanoate + tRNA(Glu) + NADP+ (R04109, EC 1.2.1.70). Catalysed by glutamyl-tRNA reductase: KO02_02785.
  (S)-4-Amino-5-oxopentanoate <=> 5-Aminolevulinate. 5-Aminolevulinate <=> (S)-4-Amino-5-oxopentanoate (R02272, EC 5.4.3.8). Catalysed by glutamate-1-semialdehyde 2,1-aminomutase: KO02_02770.
  5-Aminolevulinate <=> Porphobilinogen. 2 5-Aminolevulinate <=> Porphobilinogen + 2 H2O (R00036, EC 4.2.1.24). Catalysed by porphobilinogen synthase: KO02_02775.
  Porphobilinogen <=> Hydroxymethylbilane. 4 Porphobilinogen + H2O <=> Hydroxymethylbilane + 4 Ammonia (R00084, EC 2.5.1.61). Catalysed by hydroxymethylbilane synthase: KO02_02780.
  Hydroxymethylbilane <=> Uroporphyrinogen III. Hydroxymethylbilane <=> Uroporphyrinogen III + H2O (R03165, EC 4.2.1.75). Catalysed by uroporphyrinogen-III synthase: KO02_20780.
  Uroporphyrinogen III <=> Precorrin 2. 2 S-Adenosyl-L-methionine + Uroporphyrinogen III <=> 2 S-Adenosyl-L-homocysteine + Precorrin 2 (R03194, EC 2.1.1.107). Catalysed by uroporphyrin-III C-methyltransferase: KO02_11970.
  3-Phospho-D-glycerate <=> 3-Phosphonooxypyruvate. 3-Phospho-D-glycerate + NAD+ <=> 3-Phosphonooxypyruvate + NADH + H+ (R01513, EC 1.1.1.95). Catalysed by D-3-phosphoglycerate dehydrogenase / 2-oxoglutarate reductase: KO02_01810, KO02_08125, KO02_11600, KO02_19935.
  D-Glyceraldehyde 3-phosphate <=> 3-Phospho-D-glycerate. D-Glyceraldehyde 3-phosphate + NADP+ + H2O <=> 3-Phospho-D-glycerate + NADPH + H+ (R01058, EC 1.2.1.9). Catalysed by glyceraldehyde-3-phosphate dehydrogenase (NADP+): KO02_01660.
  Glycerone phosphate <=> Methylglyoxal. Glycerone phosphate <=> Methylglyoxal + Orthophosphate (R01016, EC 4.2.3.3). Catalysed by methylglyoxal synthase: KO02_08770.
  D-Ribose 5-phosphate <=> 5-Phospho-alpha-D-ribose 1-diphosphate. ATP + D-Ribose 5-phosphate <=> AMP + 5-Phospho-alpha-D-ribose 1-diphosphate (R01049, EC 2.7.6.1). Catalysed by ribose-phosphate pyrophosphokinase: KO02_19550.
  L-Serine <=> O-Acetyl-L-serine. L-Serine + Acetyl-CoA <=> O-Acetyl-L-serine + CoA (R00586, EC 2.3.1.30). Catalysed by serine O-acetyltransferase: KO02_04370.
  Hydrogen sulfide + O-Acetyl-L-serine <=> Acetate + L-Cysteine. O-Acetyl-L-serine + Hydrogen sulfide <=> L-Cysteine + Acetate (R00897, EC 2.5.1.47). Catalysed by cysteine synthase: KO02_07960.
  L-Serine <=> 5,10-Methylenetetrahydromethanopterin. L-Serine + 5,6,7,8-Tetrahydromethanopterin <=> 5,10-Methylenetetrahydromethanopterin + Glycine + H2O (R09099, EC 2.1.2.1). Catalysed by glycine hydroxymethyltransferase: glyA.
  2-Phospho-D-glycerate <=> 3-Phospho-D-glycerate (R01518, EC 5.4.2.11, 5.4.2.12). Catalysed by 2,3-bisphosphoglycerate-dependent phosphoglycerate mutase: KO02_16505, KO02_22360; 2,3-bisphosphoglycerate-independent phosphoglycerate mutase: KO02_11750.
  alpha-D-Glucose 6-phosphate <=> beta-D-Fructose 6-phosphate (R02740, EC 5.3.1.9). Catalysed by glucose-6-phosphate isomerase: pgi.
  Toluate <=> cis-1,2-Dihydroxy-4-methylcyclohexa-3,5-diene-1-carboxylate. Toluate + Oxygen + NADPH + H+ <=> cis-1,2-Dihydroxy-4-methylcyclohexa-3,5-diene-1-carboxylate + NADP+ (R05291, EC 1.14.12.-). Catalysed by benzoate/toluate 1,2-dioxygenase subunit alpha: KO02_15960; benzoate/toluate 1,2-dioxygenase subunit beta: KO02_15965; benzoate/toluate 1,2-dioxygenase reductase component: KO02_15970.
  cis-1,2-Dihydroxy-4-methylcyclohexa-3,5-diene-1-carboxylate <=> 4-Methylcatechol. cis-1,2-Dihydroxy-4-methylcyclohexa-3,5-diene-1-carboxylate + NADP+ <=> 4-Methylcatechol + CO2 + NADPH + H+ (R05293, EC 1.3.1.67). Catalysed by dihydroxycyclohexadiene carboxylate dehydrogenase: benD.
  Homogentisate <=> 4-Maleylacetoacetate. Homogentisate + Oxygen <=> 4-Maleylacetoacetate (R02519, EC 1.13.11.5). Catalysed by homogentisate 1,2-dioxygenase: KO02_16855.
  4-Hydroxybenzoate <=> Phenol. 4-Hydroxybenzoate <=> Phenol + CO2 (R01238, EC 4.1.1.61). Catalysed by flavin prenyltransferase: KO02_06895.
  Benzoate <=> (1R,6S)-1,6-Dihydroxycyclohexa-2,4-diene-1-carboxylate. Benzoate + NADPH + H+ + Oxygen <=> (1R,6S)-1,6-Dihydroxycyclohexa-2,4-diene-1-carboxylate + NADP+ (R05622, EC 1.14.12.10). Catalysed by benzoate/toluate 1,2-dioxygenase subunit alpha: KO02_15960; benzoate/toluate 1,2-dioxygenase subunit beta: KO02_15965; benzoate/toluate 1,2-dioxygenase reductase component: KO02_15970.
  2-Dehydro-3-deoxy-D-gluconate <=> (4S)-4,6-Dihydroxy-2,5-dioxohexanoate. 2-Dehydro-3-deoxy-D-gluconate + NAD+ <=> (4S)-4,6-Dihydroxy-2,5-dioxohexanoate + NADH + H+ (R01542, EC 1.1.1.127). Catalysed by 2-dehydro-3-deoxy-D-gluconate 5-dehydrogenase: KO02_00955.
  L-Aspartate 4-semialdehyde <=> (2S,4S)-4-Hydroxy-2,3,4,5-tetrahydrodipicolinate. L-Aspartate 4-semialdehyde + Pyruvate <=> (2S,4S)-4-Hydroxy-2,3,4,5-tetrahydrodipicolinate + H2O (R10147, EC 4.3.3.7). Catalysed by 4-hydroxy-tetrahydrodipicolinate synthase: KO02_07160.
  3-Hydroxypimeloyl-CoA <=> 3-Oxopimeloyl-CoA. 3-Hydroxypimeloyl-CoA + NAD+ <=> 3-Oxopimeloyl-CoA + NADH + H+ (R05305, EC 1.1.1.35). Catalysed by 3-hydroxyacyl-CoA dehydrogenase / enoyl-CoA hydratase / 3-hydroxybutyryl-CoA epimerase: KO02_06535; 3-hydroxyacyl-CoA dehydrogenase: KO02_20660.
  3-Oxopimeloyl-CoA <=> Glutaryl-CoA. 3-Oxopimeloyl-CoA + CoA <=> Glutaryl-CoA + Acetyl-CoA (R05586, EC 2.3.1.16). Catalysed by acetyl-CoA acyltransferase: KO02_20655.
  Urea <=> HCO3- + Ammonia. Urea + 2 H2O <=> HCO3- + 2 Ammonia (R13420, EC 3.5.1.5). Catalysed by urease subunit alpha: ureC (KO02_18355); urease subunit beta: KO02_18360; urease subunit gamma: KO02_18365.
  Ammonia <=> L-Glutamine. ATP + L-Glutamate + Ammonia <=> ADP + Orthophosphate + L-Glutamine (R00253, EC 6.3.1.2). Catalysed by glutamine synthetase: KO02_06585.
  3'-Phosphoadenylyl sulfate <=> Adenylyl sulfate. 3'-Phosphoadenylyl sulfate + H2O <=> Adenylyl sulfate + Orthophosphate (R00508, EC 3.1.3.7). Catalysed by bifunctional oligoribonuclease and PAP phosphatase NrnA: KO02_19410.
  O-Succinyl-L-homoserine + Hydrogen sulfide <=> L-Homocysteine + Succinate (R01288, EC 2.5.1.-). Catalysed by O-succinylhomoserine sulfhydrylase: KO02_20500.
  Thiosulfate <=> Sulfite. Thiosulfate + Cyanide ion <=> Sulfite + Thiocyanate (R01931, EC 2.8.1.1). Catalysed by thiosulfate/3-mercaptopyruvate sulfurtransferase: KO02_04640.
  UDP-glucose <=> UDP-glucuronate. UDP-glucose + H2O + 2 NAD+ <=> UDP-glucuronate + 2 NADH + 2 H+ (R00286, EC 1.1.1.22). Catalysed by UDPglucose 6-dehydrogenase: KO02_01845.
  (R)-Lactate <=> Pyruvate. (R)-Lactate + NAD+ <=> Pyruvate + NADH + H+ (R00704, EC 1.1.1.28). Catalysed by D-lactate dehydrogenase: KO02_10560.
  Ethanol <=> Acetaldehyde. Ethanol + NADP+ <=> Acetaldehyde + NADPH + H+ (R00746, EC 1.1.1.2). Catalysed by alcohol dehydrogenase (NADP+): KO02_03080, KO02_10450.
  D-Fructose 1-phosphate <=> Glycerone phosphate. D-Fructose 1-phosphate <=> Glycerone phosphate + D-Glyceraldehyde (R02568, EC 4.1.2.13). Catalysed by fructose-bisphosphate aldolase, class II: KO02_07725; fructose-bisphosphate aldolase, class I: KO02_09205.
  D-Glucose 1-phosphate <=> alpha-D-Glucose. D-Glucose 1-phosphate + H2O <=> alpha-D-Glucose + Orthophosphate (R00947, EC 3.1.3.10). Catalysed by glucose-1-phosphatase: KO02_10980.
  alpha-D-Glucose <=> beta-D-Glucose (R01602, EC 5.1.3.3). Catalysed by aldose 1-epimerase: KO02_02820, KO02_20245.
  D-Glucono-1,5-lactone <=> D-Gluconic acid. D-Glucono-1,5-lactone + H2O <=> D-Gluconic acid (R01519, EC 3.1.1.17). Catalysed by gluconolactonase: KO02_18625.
  beta-D-Glucose <=> beta-D-Glucose 6-phosphate. ATP + beta-D-Glucose <=> ADP + beta-D-Glucose 6-phosphate (R01600, EC 2.7.1.2). Catalysed by glucokinase: KO02_11180.
  alpha-D-Glucose <=> alpha-D-Glucose 6-phosphate. ATP + alpha-D-Glucose <=> ADP + alpha-D-Glucose 6-phosphate (R01786, EC 2.7.1.2). Catalysed by glucokinase: KO02_11180.
  D-Glucose 1-phosphate <=> alpha-D-Glucose 6-phosphate (R00959, EC 5.4.2.2). Catalysed by phosphoglucomutase: KO02_01130.
  Butanoyl-CoA <=> Crotonoyl-CoA. Butanoyl-CoA + NAD+ <=> Crotonoyl-CoA + NADH + H+ (R01171, EC 1.3.1.44). Catalysed by enoyl-[acyl-carrier protein] reductase / trans-2-enoyl-CoA reductase (NAD+): KO02_07495.
  myo-Inositol <=> 2,4,6/3,5-Pentahydroxycyclohexanone. myo-Inositol + NAD+ <=> 2,4,6/3,5-Pentahydroxycyclohexanone + NADH + H+ (R01183, EC 1.1.1.18). Catalysed by myo-inositol 2-dehydrogenase / D-chiro-inositol 1-dehydrogenase: KO02_06260, KO02_07050, KO02_12660.
  Benzoyl phosphate <=> Benzoate. Benzoyl phosphate + H2O <=> Benzoate + Orthophosphate (R01421, EC 3.6.1.7). Catalysed by acylphosphatase: KO02_02135.
  D-Glucuronate <=> D-Fructuronate (R01482, EC 5.3.1.12). Catalysed by glucuronate isomerase: KO02_00010.
  Pyridoxamine <=> Pyridoxal. Pyridoxamine + H2O + Oxygen <=> Pyridoxal + Ammonia + Hydrogen peroxide (R01710, EC 1.4.3.5). Catalysed by pyridoxamine 5'-phosphate oxidase: KO02_11840.
  Pyridoxine <=> Pyridoxal. Pyridoxine + Oxygen <=> Pyridoxal + Hydrogen peroxide (R01711, EC 1.4.3.5). Catalysed by pyridoxamine 5'-phosphate oxidase: KO02_11840.
  L-Homoserine <=> O-Phospho-L-homoserine. ATP + L-Homoserine <=> ADP + O-Phospho-L-homoserine (R01771, EC 2.7.1.39). Catalysed by homoserine kinase: KO02_18790.
  O-Phospho-L-homoserine <=> L-Threonine. O-Phospho-L-homoserine + H2O <=> L-Threonine + Orthophosphate (R01466, EC 4.2.3.1). Catalysed by threonine synthase: KO02_18785.
  L-Threonine <=> Glycine. L-Threonine <=> Glycine + Acetaldehyde (R00751, EC 4.1.2.48). Catalysed by threonine aldolase: KO02_07120.
  L-Homoserine <=> L-Aspartate 4-semialdehyde. L-Homoserine + NAD+ <=> L-Aspartate 4-semialdehyde + NADH + H+ (R01773, EC 1.1.1.3). Catalysed by homoserine dehydrogenase: KO02_12835; bifunctional aspartokinase / homoserine dehydrogenase 1: KO02_18795.
  L-Homoserine <=> L-Aspartate 4-semialdehyde. L-Homoserine + NADP+ <=> L-Aspartate 4-semialdehyde + NADPH + H+ (R01775, EC 1.1.1.3). Catalysed by homoserine dehydrogenase: KO02_12835; bifunctional aspartokinase / homoserine dehydrogenase 1: KO02_18795.
  L-Homoserine <=> O-Succinyl-L-homoserine. Succinyl-CoA + L-Homoserine <=> CoA + O-Succinyl-L-homoserine (R01777, EC 2.3.1.46). Catalysed by homoserine O-succinyltransferase/O-acetyltransferase: KO02_08895.
  L-Rhamnose <=> L-Rhamnulose (R02437, EC 5.3.1.14). Catalysed by L-rhamnose isomerase / sugar isomerase: KO02_20210.
  epsilon-Caprolactone <=> 6-Hydroxyhexanoic acid. epsilon-Caprolactone + H2O <=> 6-Hydroxyhexanoic acid (R03751, EC 3.1.1.17). Catalysed by gluconolactonase: KO02_18625.
  LL-2,6-Diaminoheptanedioate <=> meso-2,6-Diaminoheptanedioate (R02735, EC 5.1.1.7). Catalysed by diaminopimelate epimerase: KO02_20835.
  meso-2,6-Diaminoheptanedioate <=> L-Lysine. meso-2,6-Diaminoheptanedioate <=> L-Lysine + CO2 (R00451, EC 4.1.1.20). Catalysed by diaminopimelate decarboxylase: KO02_08135, KO02_17720.
  2-Carboxy-2,5-dihydro-5-oxofuran-2-acetate <=> 2-Oxo-2,3-dihydrofuran-5-acetate. 2-Carboxy-2,5-dihydro-5-oxofuran-2-acetate <=> 2-Oxo-2,3-dihydrofuran-5-acetate + CO2 (R03470, EC 4.1.1.44). Catalysed by 4-carboxymuconolactone decarboxylase: KO02_08305.
  D-Allose 6-phosphate <=> D-Allulose 6-phosphate (R09030, EC 5.3.1.6). Catalysed by ribose 5-phosphate isomerase B: KO02_03960.
  3-Hydroxy-3-(4-methylpent-3-en-1-yl)glutaryl-CoA <=> 7-Methyl-3-oxo-6-octenoyl-CoA. 3-Hydroxy-3-(4-methylpent-3-en-1-yl)glutaryl-CoA <=> 7-Methyl-3-oxo-6-octenoyl-CoA + Acetate (R08090, EC 4.1.3.4). Catalysed by hydroxymethylglutaryl-CoA lyase: KO02_14125.
  7-Methyl-3-oxo-6-octenoyl-CoA <=> 5-Methylhex-4-enoyl-CoA + Acetyl-CoA. 7-Methyl-3-oxo-6-octenoyl-CoA + CoA <=> 5-Methylhex-4-enoyl-CoA + Acetyl-CoA (R08091, EC 2.3.1.16). Catalysed by acetyl-CoA acyltransferase: KO02_20655.
  (2E)-5-Methylhexa-2,4-dienoyl-CoA <=> 3-Hydroxy-5-methylhex-4-enoyl-CoA. (2E)-5-Methylhexa-2,4-dienoyl-CoA + H2O <=> 3-Hydroxy-5-methylhex-4-enoyl-CoA (R08093, EC 4.2.1.17). Catalysed by 3-hydroxyacyl-CoA dehydrogenase / enoyl-CoA hydratase / 3-hydroxybutyryl-CoA epimerase: KO02_06535.
  3-Hydroxy-5-methylhex-4-enoyl-CoA <=> 5-Methyl-3-oxo-4-hexenoyl-CoA. 3-Hydroxy-5-methylhex-4-enoyl-CoA + NAD+ <=> 5-Methyl-3-oxo-4-hexenoyl-CoA + NADH + H+ (R08094, EC 1.1.1.35). Catalysed by 3-hydroxyacyl-CoA dehydrogenase / enoyl-CoA hydratase / 3-hydroxybutyryl-CoA epimerase: KO02_06535.
  5-Methyl-3-oxo-4-hexenoyl-CoA <=> 3-Methylcrotonyl-CoA. 5-Methyl-3-oxo-4-hexenoyl-CoA + CoA <=> 3-Methylcrotonyl-CoA + Acetyl-CoA (R08095, EC 2.3.1.16). Catalysed by acetyl-CoA acyltransferase: KO02_20655.
  O-Phospho-L-serine <=> 3-Phosphonooxypyruvate. O-Phospho-L-serine + 2-Oxoglutarate <=> 3-Phosphonooxypyruvate + L-Glutamate (R04173, EC 2.6.1.52). Catalysed by phosphoserine aminotransferase: KO02_08120.
  2,3,4,5-Tetrahydrodipicolinate <=> (2S,4S)-4-Hydroxy-2,3,4,5-tetrahydrodipicolinate. 2,3,4,5-Tetrahydrodipicolinate + NAD+ + H2O <=> (2S,4S)-4-Hydroxy-2,3,4,5-tetrahydrodipicolinate + NADH + H+ (R04198, EC 1.17.1.8). Catalysed by 4-hydroxy-tetrahydrodipicolinate reductase: KO02_20895.
  2,3,4,5-Tetrahydrodipicolinate <=> (2S,4S)-4-Hydroxy-2,3,4,5-tetrahydrodipicolinate. 2,3,4,5-Tetrahydrodipicolinate + NADP+ + H2O <=> (2S,4S)-4-Hydroxy-2,3,4,5-tetrahydrodipicolinate + NADPH + H+ (R04199, EC 1.17.1.8). Catalysed by 4-hydroxy-tetrahydrodipicolinate reductase: KO02_20895.
  3-Chloro-cis,cis-muconate <=> Protoanemonin. 3-Chloro-cis,cis-muconate <=> Protoanemonin + Hydrochloric acid + CO2 (R05390, EC 5.5.1.1). Catalysed by muconate cycloisomerase: KO02_15945.
  2,3,4,5-Tetrahydrodipicolinate <=> N-Succinyl-2-L-amino-6-oxoheptanedioate. Succinyl-CoA + 2,3,4,5-Tetrahydrodipicolinate + H2O <=> CoA + N-Succinyl-2-L-amino-6-oxoheptanedioate (R04365, EC 2.3.1.117). Catalysed by 2,3,4,5-tetrahydropyridine-2,6-dicarboxylate N-succinyltransferase: KO02_01695.
  N-Succinyl-LL-2,6-diaminoheptanedioate <=> N-Succinyl-2-L-amino-6-oxoheptanedioate. N-Succinyl-LL-2,6-diaminoheptanedioate + 2-Oxoglutarate <=> N-Succinyl-2-L-amino-6-oxoheptanedioate + L-Glutamate (R04475, EC 2.6.1.17). Catalysed by acetylornithine/N-succinyldiaminopimelate aminotransferase: KO02_02475.
  Chloroacetaldehyde <=> Chloroacetic acid. Chloroacetaldehyde + NAD+ + H2O <=> Chloroacetic acid + NADH + H+ (R05286, EC 1.2.1.3). Catalysed by aldehyde dehydrogenase (NAD+): KO02_13955.
  4-Methylmuconolactone <=> 3-Methyl-cis,cis-hexadienedioate (R05300, EC 5.5.1.1). Catalysed by muconate cycloisomerase: KO02_15945.
  trans-3-Chloroallyl aldehyde <=> trans-3-Chloroacrylic acid. trans-3-Chloroallyl aldehyde + H2O <=> trans-3-Chloroacrylic acid + 2 H+ (R05237, EC 1.2.1.3). Catalysed by aldehyde dehydrogenase (NAD+): KO02_13955.
  cis-3-Chloroallyl aldehyde <=> cis-3-Chloroacrylic acid. cis-3-Chloroallyl aldehyde + H2O <=> cis-3-Chloroacrylic acid + 2 H+ (R05238, EC 1.2.1.3). Catalysed by aldehyde dehydrogenase (NAD+): KO02_13955.
  Benzoylacetyl-CoA <=> Benzoyl-CoA. Benzoylacetyl-CoA + CoA <=> Benzoyl-CoA + Acetyl-CoA (R05506, EC 2.3.1.16). Catalysed by acetyl-CoA acyltransferase: KO02_20655.
  4-Chlorocatechol <=> 3-Chloro-cis,cis-muconate. 4-Chlorocatechol + Oxygen <=> 3-Chloro-cis,cis-muconate (R04258, EC 1.13.11.1). Catalysed by catechol 1,2-dioxygenase: KO02_15955.
  D-Mannonate <=> 2-Dehydro-3-deoxy-D-gluconate. D-Mannonate <=> 2-Dehydro-3-deoxy-D-gluconate + H2O (R05606, EC 4.2.1.8). Catalysed by mannonate dehydratase: KO02_00015.
  Trimethylamine N-oxide <=> Trimethylamine. Trimethylamine + NADPH + H+ + Oxygen <=> Trimethylamine N-oxide + NADP+ + H2O (R05623, EC 1.14.13.148). Catalysed by trimethylamine monooxygenase: KO02_08030.
  2-Fluorobenzoate <=> 2-Fluorocyclohexadiene-cis,cis-1,2-diol-1-carboxylate. 2-Fluorobenzoate + NADH + H+ + Oxygen <=> 2-Fluorocyclohexadiene-cis,cis-1,2-diol-1-carboxylate + NAD+ (R08100, EC 1.14.12.10). Catalysed by benzoate/toluate 1,2-dioxygenase subunit alpha: KO02_15960; benzoate/toluate 1,2-dioxygenase subunit beta: KO02_15965; benzoate/toluate 1,2-dioxygenase reductase component: KO02_15970.
  2-Fluorobenzoate <=> 6-Fluorocyclohexadiene-cis,cis-1,2-diol-1-carboxylate. 2-Fluorobenzoate + NADH + H+ + Oxygen <=> 6-Fluorocyclohexadiene-cis,cis-1,2-diol-1-carboxylate + NAD+ (R08101, EC 1.14.12.10). Catalysed by benzoate/toluate 1,2-dioxygenase subunit alpha: KO02_15960; benzoate/toluate 1,2-dioxygenase subunit beta: KO02_15965; benzoate/toluate 1,2-dioxygenase reductase component: KO02_15970.
  3-Fluorocatechol <=> 2-Fluoro-cis,cis-muconate. 3-Fluorocatechol + Oxygen <=> 2-Fluoro-cis,cis-muconate (R08114, EC 1.13.11.1). Catalysed by catechol 1,2-dioxygenase: KO02_15955.
  4-Fluorocatechol <=> 3-Fluoro-cis,cis-muconate. 4-Fluorocatechol + Oxygen <=> 3-Fluoro-cis,cis-muconate (R08115, EC 1.13.11.1). Catalysed by catechol 1,2-dioxygenase: KO02_15955.
  3-Fluoro-cis,cis-muconate <=> 4-Fluoromuconolactone (R08116, EC 5.5.1.1). Catalysed by muconate cycloisomerase: KO02_15945.
  3-Fluorobenzoate <=> 3-Fluorocyclohexadiene-cis,cis-1,2-diol-1-carboxylate. 3-Fluorobenzoate + NADH + Oxygen + H+ <=> 3-Fluorocyclohexadiene-cis,cis-1,2-diol-1-carboxylate + NAD+ (R08108, EC 1.14.12.10). Catalysed by benzoate/toluate 1,2-dioxygenase subunit alpha: KO02_15960; benzoate/toluate 1,2-dioxygenase subunit beta: KO02_15965; benzoate/toluate 1,2-dioxygenase reductase component: KO02_15970.
  3-Fluorocyclohexadiene-cis,cis-1,2-diol-1-carboxylate <=> 3-Fluorocatechol. 3-Fluorocyclohexadiene-cis,cis-1,2-diol-1-carboxylate + NAD+ <=> 3-Fluorocatechol + NADH + CO2 + H+ (R08111, EC 1.3.1.25). Catalysed by dihydroxycyclohexadiene carboxylate dehydrogenase: benD.
  3-Fluorobenzoate <=> 5-Fluorocyclohexadiene-cis,cis-1,2-diol-1-carboxylate. 3-Fluorobenzoate + NADH + H+ + Oxygen <=> 5-Fluorocyclohexadiene-cis,cis-1,2-diol-1-carboxylate + NAD+ (R08109, EC 1.14.12.10). Catalysed by benzoate/toluate 1,2-dioxygenase subunit alpha: KO02_15960; benzoate/toluate 1,2-dioxygenase subunit beta: KO02_15965; benzoate/toluate 1,2-dioxygenase reductase component: KO02_15970.
  5-Fluorocyclohexadiene-cis,cis-1,2-diol-1-carboxylate <=> 4-Fluorocatechol. 5-Fluorocyclohexadiene-cis,cis-1,2-diol-1-carboxylate + NAD+ <=> 4-Fluorocatechol + NADH + CO2 + H+ (R08112, EC 1.3.1.25). Catalysed by dihydroxycyclohexadiene carboxylate dehydrogenase: benD.
  4-Fluorobenzoate <=> 4-Fluorocyclohexadiene-cis,cis-1,2-diol-1-carboxylate. 4-Fluorobenzoate + NADH + H+ + Oxygen <=> 4-Fluorocyclohexadiene-cis,cis-1,2-diol-1-carboxylate + NAD+ (R08110, EC 1.14.12.10). Catalysed by benzoate/toluate 1,2-dioxygenase subunit alpha: KO02_15960; benzoate/toluate 1,2-dioxygenase subunit beta: KO02_15965; benzoate/toluate 1,2-dioxygenase reductase component: KO02_15970.
  4-Fluorocyclohexadiene-cis,cis-1,2-diol-1-carboxylate <=> 4-Fluorocatechol. 4-Fluorocyclohexadiene-cis,cis-1,2-diol-1-carboxylate + NAD+ <=> 4-Fluorocatechol + NADH + CO2 + H+ (R08113, EC 1.3.1.25). Catalysed by dihydroxycyclohexadiene carboxylate dehydrogenase: benD.
  L-Fucono-1,5-lactone <=> L-Fuconate. L-Fucono-1,5-lactone + H2O <=> L-Fuconate (R10689, EC 3.1.1.120). Catalysed by L-fucono-1,5-lactonase: KO02_11050.
  Tetrachlorocatechol <=> Tetrachloro-cis,cis-muconate. Tetrachlorocatechol + Oxygen <=> Tetrachloro-cis,cis-muconate (R09134, EC 1.13.11.1). Catalysed by catechol 1,2-dioxygenase: KO02_15955.
  1D-chiro-Inositol <=> 1-Keto-D-chiro-inositol. 1D-chiro-Inositol + NAD+ <=> 1-Keto-D-chiro-inositol + NADH + H+ (R09951, EC 1.1.1.369). Catalysed by myo-inositol 2-dehydrogenase / D-chiro-inositol 1-dehydrogenase: KO02_06260, KO02_07050, KO02_12660.
  beta-L-Fucopyranose <=> L-Fucono-1,5-lactone. beta-L-Fucopyranose + NADP+ <=> L-Fucono-1,5-lactone + NADPH + H+ (R13105, EC 1.1.1.435). Catalysed by L-fucose dehydrogenase: KO02_11055.
  2-Aminoethylphosphonate <=> Phosphonoacetaldehyde. 2-Aminoethylphosphonate + Oxygen + H2O <=> Phosphonoacetaldehyde + Ammonia + Hydrogen peroxide (R13389, EC 1.5.3.27). Catalysed by 2-(methylaminoethyl)phosphonate oxidase: KO02_04930.
  3,24-Dioxocholest-4-en-26-oyl-CoA <=> 3-Oxochol-4-en-24-oyl-CoA. 3,24-Dioxocholest-4-en-26-oyl-CoA + CoA <=> 3-Oxochol-4-en-24-oyl-CoA + Propanoyl-CoA (R13467, EC 2.3.1.16). Catalysed by acetyl-CoA acyltransferase: KO02_20655.
  3,22-Dioxochol-4-en-24-oyl-CoA <=> 3-Oxopregnene-20-carboxyl-CoA. 3,22-Dioxochol-4-en-24-oyl-CoA + CoA <=> 3-Oxopregnene-20-carboxyl-CoA + Acetyl-CoA (R13471, EC 2.3.1.16). Catalysed by acetyl-CoA acyltransferase: KO02_20655.
  3-[(3aS,4S,5R,7aS)-5-Hydroxy-7a-methyl-1-oxooctahydro-1H-inden-4-yl]-3-oxopropanoyl-CoA <=> (3aS,4S,5R,7aS)-5-Hydroxy-7a-methyl-1-oxooctahydro-1H-indene-4-carboxyl-CoA + Acetyl-CoA. 3-[(3aS,4S,5R,7aS)-5-Hydroxy-7a-methyl-1-oxooctahydro-1H-inden-4-yl]-3-oxopropanoyl-CoA + CoA <=> (3aS,4S,5R,7aS)-5-Hydroxy-7a-methyl-1-oxooctahydro-1H-indene-4-carboxyl-CoA + Acetyl-CoA (R13479, EC 2.3.1.16). Catalysed by acetyl-CoA acyltransferase: KO02_20655.
  9-Carboxy-6-methyl-3,7-dioxononanoyl-CoA <=> 7-Carboxy-4-methyl-5-oxoheptanoyl-CoA. 9-Carboxy-6-methyl-3,7-dioxononanoyl-CoA + CoA <=> 7-Carboxy-4-methyl-5-oxoheptanoyl-CoA + Acetyl-CoA (R13483, EC 2.3.1.16). Catalysed by acetyl-CoA acyltransferase: KO02_20655.

Other genes on the map
  KO02_00965: 5-keto-4-deoxyuronate isomerase [K01815; EC 5.3.1.17]
  KO02_11240: hypothetical protein [K26933; EC 4.2.99.25]
  KO02_11030: L-fucose mutarotase [K29028; EC 5.1.3.29]

Modules complete in this genome
  Pentose phosphate pathway, non-oxidative phase, fructose-6P => ribose-5P (M00007)
  Benzoate degradation, benzoate => catechol / methylbenzoate => methylcatechol (M00551)
  Catechol ortho-cleavage, catechol => 3-oxoadipate (M00568)
  CAM (Crassulacean acid metabolism), dark (M00168)
  Methylcitrate cycle (M00982)
